16bestgem Ectocarpus sp6 SP: L-arginine biosynthesis IV (archaebacteria)
Organism: Ectocarpus
4 reactions and 13 genes.

reaction | equation | compartment | EC | gene rule | PMID
CARBPSYN-RXN: Carbon-dioxide:L-glutamine amido-ligase (ADP-forming, | 2 ATP + L-glutamine + hydrogencarbonate + H2O -> L-glutamate + carbamoyl phosphate + 2 ADP + phosphate + 2 H+ | cytosol | - | (Ecto_sp6_S_contig4_11241_1) or (Ecto_sp6_S_contig8_17141_1 and Ecto_sp6_S_contig44_12387_1) or (Ecto_sp6_S_contig71_16303_1 and Ecto_sp6_S_contig71_16304_1) or (Ecto_sp6_S_contig41_11991_1) or (Ecto_sp6_S_contig71_16304_1) or (Ecto_sp6_S_contig44_12387_1) or (Ecto_sp6_S_contig8_17141_1) or (Ecto_sp6_S_contig44_12342_1) or (Ecto_sp6_S_contig15_4042_1) | -
ORNCARBAMTRANSFER-RXN: Carbamoyl-phosphate:L-ornithine carbamoyltransferase | L-ornithine + carbamoyl phosphate <-> H+ + L-citrulline + phosphate | cytosol | - | (Ecto_sp6_S_contig21_6561_1) or (Ecto_sp6_S_contig51_13599_1) | -
ARGSUCCINSYN-RXN: L-Citrulline:L-aspartate ligase (AMP-forming) | L-aspartate + L-citrulline + ATP -> H+ + L-arginino-succinate + diphosphate + AMP | cytosol | - | Ecto_sp6_S_contig46_12662_1 | -
ARGSUCCINLYA-RXN: N-(L-Argininosuccinate) arginie-lyase | L-arginino-succinate <-> L-arginine + fumarate | cytosol | - | (Ecto_sp6_S_contig20_6168_1) or (Ecto_sp6_S_contig60_14849_1) | -